Valine, leucine and isoleucine biosynthesis in uncultured Butyricicoccus sp.
Subsystem of 1193532.0 (lanl/friendlyNets), a genome-scale metabolic model of uncultured Butyricicoccus sp.. It holds 10 reactions and 9 genes.
The model file names no subsystems; reactions are grouped by the subsystem or pathway that their identifiers have in BiGG, VMH, KEGG or MetaCyc, so a group may be only a fragment of its pathway.

- H2O + Acetyl-CoA + 3-Methyl-2-oxobutanoate → 2-Isopropylmalate + CoA + H+ in the cytosol. acetyl-CoA:3-methyl-2-oxobutanoate C-acetyltransferase (thioester-hydrolysing, carboxymethyl-forming) (EC 2.3.3.13, 4.1.3.12), encoded by SCI39723.1.
- 2-Isopropylmalate ⇌ H2O + 2-Isopropylmaleate in the cytosol. 2-Isopropylmalate hydro-lyase (EC 4.2.1.33), encoded by SCI39788.1 or (SCI39788.1 and SCI39753.1) or SCI39753.1.
- 3-Isopropylmalate ⇌ 2-Isopropylmaleate + H2O in the cytosol. 3-Isopropylmalate hydro-lyase (EC 4.2.1.33), encoded by SCI39788.1 or (SCI39788.1 and SCI39753.1) or SCI39753.1.
- 2,3-Dihydroxy-3-methylvalerate + NADP ⇌ (R)-3-Hydroxy-3-methyl-2-oxopentanoate + NADPH + H+ in the cytosol. (R)-2,3-Dihydroxy-3-methylpentanoate:NADP+ oxidoreductase (isomerizing) (EC 1.1.1.86), encoded by SCI70360.1.
- NAD + 3-Isopropylmalate ⇌ 2-isopropyl-3-oxosuccinate + NADH + H+ in the cytosol. 3-Isopropylmalate:NAD+ oxidoreductase (EC 1.1.1.85), encoded by SCI39822.1.
- H+ + 2-isopropyl-3-oxosuccinate → CO2 + 4MOP in the cytosol. 2-Oxo-4-methyl-3-carboxypentanoate decarboxylation, no gene assigned.
- 2,3-Dihydroxy-3-methylvalerate → H2O + 3MOP in the cytosol. (R)-2,3-Dihydroxy-3-methylpentanoate hydro-lyase (EC 4.2.1.9), encoded by SCI70329.1 or SCI93536.1.
- NADH + CO2 + 2-Oxobutyrate ⇌ D-erythro-3-Methylmalate + NAD in the cytosol. (2R,3S)-3-methylmalate:NAD+ oxidoreductase (EC 1.1.1.85), encoded by SCI39822.1.
- NADP + 2,3-Dihydroxy-isovalerate ⇌ 2-Oxo-3-hydroxyisovalerate + NADPH + H+ in the cytosol. (R)-2,3-Dihydroxy-3-methylbutanoate:NADP+ oxidoreductase (isomerizing) (EC 1.1.1.86), encoded by SCI70360.1.
- Pyruvate + H+ + 2-Oxobutyrate → 2-Aceto-2-hydroxybutanoate + CO2 in the cytosol. pyruvate:2-oxobutanoate acetaldehydetransferase (decarboxylating) (EC 2.2.1.6), encoded by SCI70421.1 or SCI70387.1.